Pyrimidine synthesis in Staphylococcus aureus M1373
Subsystem of AGORA2 Staphylococcus aureus M1373, a genome-scale metabolic model of Staphylococcus aureus M1373, version 2.01. It holds 23 reactions and 14 genes.

reaction | equation | compartment | EC | gene rule | PMID
CBPS: Carbamoyl-Phosphate Synthase (Glutamine-Hydrolysing) | 2 ATP + L-glutamine + H2O + Bicarbonate → 2 ADP + Carbamoyl phosphate + L-glutamate + 2 H+ + phosphate | cytosol | 6.3.5.5 | 1158491.3.1628_4.peg or 1158491.3.1629_1.peg | -
ASPCT: aspartate carbamoyltransferase | L-aspartate + Carbamoyl phosphate → N-Carbamoyl-L-aspartate + H+ + phosphate | cytosol | 2.1.3.2 | 1158491.3.1626_5.peg | -
DHORTS: Dihydroorotase | (S)-dihydroorotate + H2O ⇌ N-Carbamoyl-L-aspartate + H+ | cytosol | 3.5.2.3 | 1158491.3.1627_6.peg | -
CTPS2: CTP Synthase (Glutamine) | ATP + L-glutamine + H2O + UTP → ADP + CTP + L-glutamate + 2 H+ + phosphate | cytosol | 6.3.4.2 | 1158491.3.2622_19.peg | -
DHORD2: dihydoorotic acid dehydrogenase (quinone8) | (S)-dihydroorotate + Ubiquinone-8 → Orotate + Ubiquinol-8 | cytosol | 1.3.5.2 | 1158491.3.376_12.peg | -
OROTPT: Orotidine-5-phosphate pyrophosphate phosphoribosyltransferase | Orotate + 5-Phospho-alpha-D-ribose 1-diphosphate → Orotidine 5-phosphate + Diphosphate | cytosol | 2.4.2.10 | 1158491.3.1631_13.peg | -
OMPDC: Orotidine-5-Phosphate Decarboxylase | H+ + Orotidine 5-phosphate → CO2 + UMP | cytosol | 4.1.1.23 | 1158491.3.1630_14.peg | -
DHORD5: dihydroorotic acid (menaquinone-8) | (S)-dihydroorotate + Menaquinone 8 → Menaquinol 8 + Orotate | cytosol | 1.3.5.2 | 1158491.3.376_12.peg | -
URIK1: Uridine Kinase (ATP:Uridine) | ATP + Uridine → ADP + H+ + UMP | cytosol | 2.7.1.213, 2.7.1.48 | U91_RS14535 | -
URIK10: cytidine kinase (dCTP:Cytidine) | Cytidine + dCTP → CMP + dCDP + H+ | cytosol | 2.7.1.48 | U91_RS14535 | -
URIK11: cytidine kinase (dUTP:Cytidine) | Cytidine + dUTP → CMP + dUDP + H+ | cytosol | 2.7.1.48 | U91_RS14535 | -
URIK12: cytidine kinase (dATP:Cytidine) | Cytidine + dATP → CMP + dADP + H+ | cytosol | 2.7.1.48 | U91_RS14535 | -
URIK13: cytidine kinase (dGTP:Cytidine) | Cytidine + dGTP → CMP + dGDP + H+ | cytosol | 2.7.1.48 | U91_RS14535 | -
URIK14: cytidine kinase (dTTP:Cytidine) | Cytidine + dTTP → CMP + dTDP + H+ | cytosol | 2.7.1.48 | U91_RS14535 | -
URIK2: uridine kinase (GTP:Uridine) | GTP + Uridine → GDP + H+ + UMP | cytosol | 2.7.1.48 | U91_RS14535 | -
URIK3: uridine kinase (ITP:Uridine) | ITP(3-) + Uridine → H+ + IDP(3-) + UMP | cytosol | 2.7.1.48 | U91_RS14535 | -
URIK4: uridine kinase (UTP:Uridine) | Uridine + UTP → H+ + UDP + UMP | cytosol | 2.7.1.48 | U91_RS14535 | -
URIK5: uridine kinase (dCTP:Uridine) | dCTP + Uridine → dCDP + H+ + UMP | cytosol | 2.7.1.48 | U91_RS14535 | -
URIK6: uridine kinase (dUTP:Uridine) | dUTP + Uridine → dUDP + H+ + UMP | cytosol | 2.7.1.48 | U91_RS14535 | -
URIK7: uridine kinase (dATP:Uridine) | dATP + Uridine → dADP + H+ + UMP | cytosol | 2.7.1.48 | U91_RS14535 | -
URIK8: uridine kinase (dGTP:Uridine) | dGTP + Uridine → dGDP + H+ + UMP | cytosol | 2.7.1.48 | U91_RS14535 | -
URIK9: uridine kinase (dTTP:Uridine) | dTTP + Uridine → dTDP + H+ + UMP | cytosol | 2.7.1.48 | U91_RS14535 | -
YUMPS: yUMP synthetase | alpha-D-Ribose 5-phosphate + uracil ⇌ H2O + Pseudouridine 5-phosphate | cytosol | 4.2.1.70 | (U91_RS04120 and U91_RS12610) or (U91_RS13955 and U91_RS15185 and unknown genes and U91_RS12240 and unknown gene) | -

Genes: 1158491.3.1626_5.peg, 1158491.3.1628_4.peg, 1158491.3.1629_1.peg, 1158491.3.2622_19.peg, 1158491.3.376_12.peg, 1158491.3.1627_6.peg, 1158491.3.1630_14.peg, 1158491.3.1631_13.peg, U91_RS14535, U91_RS04120, U91_RS12610, U91_RS13955, U91_RS15185, U91_RS12240